tarmod4 (hongzhonglu/AlphaGEM): Porphyrin and chlorophyll metabolism
Organism: Saccharomyces cerevisiae S288C
16 reactions and 21 genes.

reaction | equation | compartment | EC | gene rule | PMID
r_0081: 5-aminolevulinate synthase | H+ + L-glycine + succinyl-CoA → 5-aminolevulinate + CO2 + CoA | mitochondrion | 2.3.1.37 | O14092 or Q10104 or O74351 | -
r_0935: porphobilinogen synthase | 2 5-aminolevulinate → H+ + 2 H2O + porphobilinogen | cytosol | 4.2.1.24 | P78974 | -
r_0557: hydroxymethylbilane synthase | H2O + 4 porphobilinogen → 4 ammonium + preuroporphyrinogen | cytosol | 2.5.1.61 | Q09899 | -
r_1083: uroporphyrinogen-III synthase | preuroporphyrinogen → H2O + uroporphyrinogen III | cytosol | 4.2.1.75 | P87214 | -
r_1081: uroporphyrinogen decarboxylase (uroporphyrinogen III) | 4 H+ + uroporphyrinogen III → 4 CO2 + coproporphyrinogen III | cytosol | 4.1.1.37 | Q9USJ5 | -
r_0304: coproporphyrinogen oxidase (O2 required) | coproporphyrinogen III + 2 H+ + oxygen → 2 CO2 + 2 H2O + protoporphyrinogen | cytosol | 1.3.3.3 | Q9UTE2 | -
r_1082: uroporphyrinogen methyltransferase | 2 S-adenosyl-L-methionine + uroporphyrinogen III → H+ + precorrin-2 + 2 S-adenosyl-L-homocysteine | cytosol | 2.1.1.107 | O74468 | -
r_0998: sirohydrochlorin dehydrogenase | NAD + precorrin-2 → 2 H+ + NADH + sirohydrochlorin | cytosol | 1.3.1.76, 4.99.1.4 | O14172 | 11980703
r_0999: sirohydrochlorin ferrochetalase | iron(2+) + sirohydrochlorin → 2 H+ + siroheme | cytosol | 1.3.1.76, 4.99.1.4 | O14172 | 11980703
r_0942: protoporphyrinogen oxidase | 3 oxygen + 2 protoporphyrinogen → 6 H2O + 2 protoporphyrin | mitochondrion | 1.3.3.4 | O14252 or Q10058 or Q10062 | -
r_0436: ferrochelatase | iron(2+) + protoporphyrin → ferroheme b + 2 H+ | mitochondrion | 4.99.1.1 | O59786 | -
r_0531: Heme O synthase | farnesyl diphosphate + ferroheme b + H2O → diphosphate + heme o | mitochondrion | 2.5.1.- | Q9Y7Y4 | 11788607
r_0530: heme O monooxygenase | heme o + NADH + oxygen → H2O + heme a + NAD | mitochondrion | 1.18.1.6 | Q10361 | 11788607
r_4152: Cytochrome c apocytochrome-c-lyase | Cytochrome c ⇌ ferroheme b + Apocytochrome c | mitochondrion | 4.4.1.17, 4.4.1.- | O74794 or O13962 | -
r_4217: Fe(II):oxygen oxidoreductase; Fe2+:oxygen oxidoreductase | 4 H+ + 4 iron(2+) + oxygen ⇌ 2 H2O + 4 iron(3+) | mitochondrion | 1.16.3.1 | O74831 | -
r_4275: Fe(II):NADP+ oxidoreductase | NADPH [cytosol] + 2 iron(3+) [extracellular space] ⇌ H+ [cytosol] + 2 iron(2+) [cytosol] + NADP(+) [cytosol] | several | 1.16.1.7 | O94727 or Q04800 | -

Genes: O14092, Q10104, O74351, Q9UTE2, O59786, Q10361, Q9Y7Y4, Q09899, P78974, O14252, Q10058, Q10062, O14172, Q9USJ5, O74468, P87214, O74794, O13962, O74831, O94727, Q04800